One subsystem of SRR9206206.asm1 (Gibbons-Lab/2021_microbiome_course_data), a genome-scale metabolic model of an organism or community that the file does not name: 29 reactions and 2 genes.
The model file names no subsystems; reactions are grouped by the subsystem or pathway that their identifiers have in BiGG, VMH, KEGG or MetaCyc, so a group may be only a fragment of its pathway.

1. MNXR19104
   Chsterol c + NAD+ -> Cholest-4-en-3-one + H+ + NADH  (cytosol)
   Genes: k141_87_21

2. MNXR19061
   Cholest-4-en-3-one + NADH + O2 -> H+ + H2O + 26-Hydroxycholest-4-en-3-one + NAD+  (cytosol)

3. CYP2
   26-Hydroxycholest-4-en-3-one + NAD+ -> H+ + NADH + 26-Oxocholest-4-en-3-one  (cytosol)

4. CYP3
   H+ + NADH + O2 + 26-Oxocholest-4-en-3-one -> 26-Carboxycholest-4-en-3-one + H2O + NAD+  (cytosol)

5. MNXR86378
   ATP + 26-Carboxycholest-4-en-3-one + CoA + 3 H+ -> ADP + CoA-cholest-4-en-3-one C8 side chain + Phosphate  (cytosol)

6. MNXR87732
   CoA-cholest-4-en-3-one C8 side chain + FAD -> CoA-24-ene-cholest-4-en-3-one C8 side chain + FADH2  (cytosol)

7. ECHA191
   CoA-24-ene-cholest-4-en-3-one C8 side chain + H2O <-> CoA-24-hydroxy-cholest-4-en-3-one C8 side chain  (cytosol)

8. FADB2
   CoA-24-hydroxy-cholest-4-en-3-one C8 side chain + NAD+ -> H+ + NADH + CoA-24-one-cholest-4-en-3-one C8 side chain  (cytosol)

9. MNXR76950
   CoA + CoA-24-one-cholest-4-en-3-one C8 side chain -> CoA-cholest-4-en-3-one C5 side chain + Propanoyl-CoA  (cytosol)

10. MNXR87732
   CoA-cholest-4-en-3-one C5 side chain + FAD -> CoA-22-ene-cholest-4-en-3-one C5 side chain + FADH2  (cytosol)

11. ECHA192
   CoA-22-ene-cholest-4-en-3-one C5 side chain + H2O <-> CoA-22-hydroxy-cholest-4-en-3-one C5 side chain  (cytosol)

12. FADB3
   CoA-22-hydroxy-cholest-4-en-3-one C5 side chain + NAD+ -> H+ + NADH + CoA-22-one-cholest-4-en-3-one C5 side chain  (cytosol)

13. MNXR22325
   CoA + CoA-22-one-cholest-4-en-3-one C5 side chain -> Acetyl-CoA + CoA-cholest-4-en-3-one C3 side chain  (cytosol)

14. MNXR87738
   CoA-cholest-4-en-3-one C3 side chain + FAD + H+ -> CoA-20-ene-cholest-4-en-3-one C5 side chain + FADH2  (cytosol)

15. ECHA193
   CoA-20-ene-cholest-4-en-3-one C5 side chain + H2O <-> CoA-20-hydroxy-cholest-4-en-3-one C5 side chain  (cytosol)

16. MNXR76960
   CoA-20-hydroxy-cholest-4-en-3-one C5 side chain -> Androst-4-ene-3,17-dione + 4 H+ + Propanoyl-CoA  (cytosol)

17. MNXR85993
   Androst-4-ene-3,17-dione + NAD+ -> Androsta-1,4-diene-3,17-dione + H+ + NADH  (cytosol)

18. R09860
   Androsta-1,4-diene-3,17-dione + H+ + NADH + O2 -> 9alpha-Hydroxyandrosta-1,4-diene-3,17-dione + H2O + NAD+  (cytosol)

19. MNXR19078
   9alpha-Hydroxyandrosta-1,4-diene-3,17-dione -> Secophenol  (cytosol)

20. MNXR75761
   Secophenol + Reduced FMN + O2 -> 3,4-Dihydroxy-9,10-secoandrosta-1,3,5(10)-triene-9,17-dione + FMN C17H19N4O9P + H2O  (cytosol)

21. R04597
   3,4-Dihydroxy-9,10-secoandrosta-1,3,5(10)-triene-9,17-dione + O2 -> 9,10-disecoandrosta-1(10),2-dien-4-oate  (cytosol)

22. MNXR76953
   9,10-disecoandrosta-1(10),2-dien-4-oate + H2O -> (2Z,4Z)-2-Hydroxyhexa-2,4-dienoic acid + 3-[(3aS,4S,7aS)-7a-Methyl-1,5-dioxo-octahydro-1H-inden-4-yl]propanoic acid  (cytosol)

23. R09960
   H2O + (2Z,4Z)-2-Hydroxyhexa-2,4-dienoic acid -> 4-Hydroxy-2-oxohexanoic acid + H+  (cytosol)

24. MNXR22341
   ATP + CoA + 3 H+ + 3-[(3aS,4S,7aS)-7a-Methyl-1,5-dioxo-octahydro-1H-inden-4-yl]propanoic acid -> AMP + 3-[(3aS,4S,7aS)-7a-Methyl-1,5-dioxo-octahydro-1H-inden-4-yl]propanoyl-CoA; + Diphosphate  (cytosol)
   Genes: k141_1649_77

25. HIPB
   H+ + 3-[(3aS,4S,7aS)-7a-Methyl-1,5-dioxo-octahydro-1H-inden-4-yl]propanoyl-CoA; + NADH -> 5-hydroxy-3-[(3aS,4S,5R,7aS)-7a-methyl-1,5-dioxo-octahydro-1H-inden-4-yl]propanoyl-CoA + NAD+  (cytosol)

26. MNXR87739
   5-hydroxy-3-[(3aS,4S,5R,7aS)-7a-methyl-1,5-dioxo-octahydro-1H-inden-4-yl]propanoyl-CoA + FAD -> FADH2 + (2E)-3-[(3aS,4S,5R,7aS)-5-hydroxy-7a-methyl-1-oxo-octahydro-1H-inden-4-yl]prop-2-enoyl-CoA  (cytosol)

27. MNXR84970
   H2O + (2E)-3-[(3aS,4S,5R,7aS)-5-hydroxy-7a-methyl-1-oxo-octahydro-1H-inden-4-yl]prop-2-enoyl-CoA -> 3-[(3aS,4S,5R,7aS)-5-hydroxy-7a-methyl-1-oxo-octahydro-1H-inden-4-yl]-3-hydroxypropanoyl-CoA  (cytosol)

28. MNXR22345
   3-[(3aS,4S,5R,7aS)-5-hydroxy-7a-methyl-1-oxo-octahydro-1H-inden-4-yl]-3-hydroxypropanoyl-CoA + NAD+ -> H+ + 3-[(3aS,4S,5R,7aS)-5-hydroxy-7a-methyl-1-oxo-octahydro-1H-inden-4-yl]-3-oxopropanoyl-CoA + NADH  (cytosol)

29. HIAA
   H2O + 3-[(3aS,4S,5R,7aS)-5-hydroxy-7a-methyl-1-oxo-octahydro-1H-inden-4-yl]-3-oxopropanoyl-CoA -> Acetyl-CoA + 3-[(3aS,4S,5R,7aS)-5-hydroxy-7a-methyl-1-oxo-octahydro-1H-indene-4-carboxylate  (cytosol)

Subsystem: Cholesterol degradation